Path2Models BMID000000141516: One carbon pool by folate
Organism: Kocuria rhizophila (strain ATCC 9341 / DSM 348 / NBRC 103217 / DC2201)
27 reactions and 24 genes.
The model assigns no subsystems; reactions are grouped by the KEGG pathway of their KEGG reaction, so a group may be only a fragment of its pathway. Arrows are two-way because the pipeline did not curate directions.

1. 5,10-Methylenetetrahydrofolate:dUMP C-methyltransferase (MNXR5095_i), EC 2.1.1.45
   (6R)-5,10-methylenetetrahydrofolate + dUMP <-> dTMP + dihydrofolate(2-)  (intracellular)
   Genes: KRH_05690 or MetaCyc_GJ8F_582_MONOMER

2. 5,6,7,8-tetrahydrofolate:NAD+ oxidoreductase (MNXR14705_i), EC 1.5.1.3
   H(+) + NADH(2-) + dihydrofolate(2-) <-> (6S)-5,6,7,8-tetrahydrofolate + NAD(+)  (intracellular)
   Genes: KRH_05680

3. dihydrofolate:NAD+ oxidoreductase (MNXR14999_i), EC 1.5.1.3
   H(+) + NADH(2-) + folate <-> dihydrofolate(2-) + NAD(+)  (intracellular)
   Genes: KRH_05680

4. 5,6,7,8-tetrahydrofolate:NADP+ oxidoreductase (MNXR1561_i), EC 1.5.1.3
   H(+) + dihydrofolate(2-) + NADPH <-> NADP(+) + (6S)-5,6,7,8-tetrahydrofolate  (intracellular)
   Genes: KRH_05680 or MetaCyc_GJ8F_581_MONOMER

5. dihydrofolate:NADP+ oxidoreductase (MNXR2269_i), EC 1.5.1.3
   H(+) + NADPH + folate <-> dihydrofolate(2-) + NADP(+)  (intracellular)
   Genes: KRH_05680

6. 5-methyltetrahydrofolate:NADP+ oxidoreductase (MNXR3645_i), EC 1.5.1.20, 1.7.99.5
   H(+) + (6R)-5,10-methylenetetrahydrofolate + NADPH <-> 5-methyltetrahydrofolate(2-) + NADP(+)  (intracellular)
   Genes: KRH_20900

7. 5-methyltetrahydrofolate:NAD+ oxidoreductase (MNXR3644_i), EC 1.5.1.20
   H(+) + NADH(2-) + (6R)-5,10-methylenetetrahydrofolate <-> 5-methyltetrahydrofolate(2-) + NAD(+)  (intracellular)
   Genes: KRH_20900 or MetaCyc_GJ8F_2144_MONOMER

8. 5-Methyltetrahydrofolate:L-homocysteine S-methyltransferase (MNXR3495_i), EC 2.1.1.13, 2.1.1.14
   L-methionine zwitterion + (6S)-5,6,7,8-tetrahydrofolate <-> homocysteine zwitterion + 5-methyltetrahydrofolate(2-)  (intracellular)
   Genes: KRH_02320 or KRH_20910

9. 5-methyltetrahydrofolate:ferredoxin oxidoreductase (MNXR8683_i), EC 1.5.7.1
   2 H(+) + 2 reduced ferredoxin + (6R)-5,10-methylenetetrahydrofolate <-> 2 oxidized ferredoxin + 5-methyltetrahydrofolate(2-)  (intracellular)
   Genes: KRH_20900

10. Trimethylsulfonium:tetrahydrofolate N-methyltransferase (MNXR15078_i), EC 2.1.1.19
   H(+) + 5-methyltetrahydrofolate(2-) + dimethyl sulfide <-> trimethylsulfonium + (6S)-5,6,7,8-tetrahydrofolate  (intracellular)

11. 10-Formyltetrahydrofolate:5'-phosphoribosylglycinamide formyltransferase (MNXR2551_i), EC 2.1.2.2
   H(+) + N(2)-formyl-N(1)-(5-phospho-D-ribosyl)glycinamide(2-) + (6S)-5,6,7,8-tetrahydrofolate <-> 10-formyltetrahydrofolate(2-) + N(1)-(5-phospho-D-ribosyl)glycinamide(1-)  (intracellular)
   Genes: KRH_18040 or KRH_18030 or MetaCyc_GJ8F_1848_MONOMER

12. 10-Formyltetrahydrofolate:5'-phosphoribosyl-5-amino-4-imidazolecarboxamide formyltransferase (MNXR588_i), EC 2.1.2.3
   10-formyltetrahydrofolate(2-) + 5-amino-1-(5-phospho-D-ribosyl)imidazole-4-carboxamide(2-) <-> 5-formamido-1-(5-phospho-D-ribosyl)imidazole-4-carboxamide(2-) + (6S)-5,6,7,8-tetrahydrofolate  (intracellular)
   Genes: KRH_18030 or KRH_18040 or MetaCyc_GJ8F_1847_MONOMER

13. 5,10-Methylenetetrahydrofolate:glycine hydroxymethyltransferase (MNXR2619_i), EC 2.1.2.1
   (6R)-5,10-methylenetetrahydrofolate + H2O + glycine <-> L-serine + (6S)-5,6,7,8-tetrahydrofolate  (intracellular)
   Genes: KRH_18000 or KRH_05990 or MetaCyc_GJ8F_1844_MONOMER

14. S-aminomethyldihydrolipoylprotein:(6S)-tetrahydrofolate aminomethyltransferase (ammonia-forming) (MNXR55550_i), EC 2.1.2.10
   NH4(+) + dihydrolipoylprotein + (6R)-5,10-methylenetetrahydrofolate <-> (6S)-5,6,7,8-tetrahydrofolate + S(8)-aminomethyldihydrolipoylprotein  (intracellular)
   Genes: KRH_05990 or KRH_18000

15. 10-Formyltetrahydrofolate amidohydrolase (MNXR2317_i), EC 3.5.1.10
   H2O + 10-formyltetrahydrofolate(2-) <-> H(+) + formate + (6S)-5,6,7,8-tetrahydrofolate  (intracellular)
   Genes: KRH_18160 or KRH_21480 or MetaCyc_GJ8F_1860_MONOMER or MetaCyc_GJ8F_2205_MONOMER

16. Formate:tetrahydrofolate ligase (ADP-forming) (MNXR2319_i), EC 3.5.4.9, 6.3.4.3
   ATP + formate + (6S)-5,6,7,8-tetrahydrofolate <-> 10-formyltetrahydrofolate(2-) + ADP + phosphate  (intracellular)
   Genes: KRH_18030 or KRH_18040 or MetaCyc_GJ8F_1843_MONOMER

17. 5,10-Methenyltetrahydrofolate 5-hydrolase (decyclizing) (MNXR3641_i), EC 3.5.4.9, 6.3.4.3
   H2O + (6R)-5,10-methenyltetrahydrofolate <-> H(+) + 10-formyltetrahydrofolate(2-)  (intracellular)
   Genes: KRH_17990 or MetaCyc_GJ8F_1843_MONOMER

18. 10-Formyltetrahydrofolate:L-methionyl-tRNA N-formyltransferase (MNXR55425_i), EC 2.1.2.9
   (6S)-5,6,7,8-tetrahydrofolate + N-formylmethionyl-tRNA(fMet) <-> 10-formyltetrahydrofolate(2-) + Met-tRNA(Met)  (intracellular)
   Genes: KRH_11650

19. R04326 (MNXR15637_i), EC 2.1.2.2
   H2O + N(1)-(5-phospho-D-ribosyl)glycinamide(1-) + (6R)-5,10-methenyltetrahydrofolate <-> 2 H(+) + N(2)-formyl-N(1)-(5-phospho-D-ribosyl)glycinamide(2-) + (6S)-5,6,7,8-tetrahydrofolate  (intracellular)
   Genes: KRH_18040

20. 5,6,7,8-tetrahydrofolate:NAD+ oxidoreductase (MNXR14706_i), EC 1.5.1.3
   2 H(+) + 2 NADH(2-) + folate <-> (6S)-5,6,7,8-tetrahydrofolate + 2 NAD(+)  (intracellular)
   Genes: KRH_05680

21. 5,10-methylenetetrahydrofolate:NAD+ oxidoreductase (MNXR3643_i), EC 1.5.1.15, 1.5.1.5
   (6R)-5,10-methylenetetrahydrofolate + NAD(+) <-> NADH(2-) + (6R)-5,10-methenyltetrahydrofolate  (intracellular)
   Genes: KRH_17990 or MetaCyc_GJ8F_1843_MONOMER

22. 5,10-methylenetetrahydrofolate:NADP+ oxidoreductase (MNXR3642_i), EC 1.5.1.5
   (6R)-5,10-methylenetetrahydrofolate + NADP(+) <-> (6R)-5,10-methenyltetrahydrofolate + NADPH  (intracellular)
   Genes: KRH_17990 or MetaCyc_GJ8F_1843_MONOMER

23. 5-Formyltetrahydrofolate cyclo-ligase (ADP-forming) (MNXR55443_i), EC 6.3.3.2
   H(+) + ATP + 5-Formyltetrahydrofolate <-> H(+) + (6R)-5,10-methenyltetrahydrofolate + ADP + phosphate  (intracellular)
   Genes: KRH_06870

24. S-Aminomethyldihydrolipoylprotein:(6S)-tetrahydrofolate aminomethyltransferase (ammonia-forming) (MNXR55428_i), EC 2.1.2.10
   H2O + (6R)-5,10-methenyltetrahydrofolate <-> H(+) + 5-Formyltetrahydrofolate  (intracellular)
   Genes: KRH_05990

25. 5,6,7,8-tetrahydrofolate:NADP+ oxidoreductase (MNXR14707_i), EC 1.5.1.3
   2 H(+) + 2 NADPH + folate <-> 2 NADP(+) + (6S)-5,6,7,8-tetrahydrofolate  (intracellular)
   Genes: KRH_05680

26. 5-Formiminotetrahydrofolate:L-glutamate N-formiminotransferase (MNXR32839_i), EC 2.1.2.5, 4.3.1.4
   L-glutamate + 5-formimidoyltetrahydrofolate(2-) <-> N-formimidoyl-L-glutamate(1-) + (6S)-5,6,7,8-tetrahydrofolate  (intracellular)
   Genes: KRH_22920

27. 5,10-Methylenetetrahydrofolate:D-alanine 2-hydroxymethyltransferase (MNXR14750_i), EC 2.1.2.7
   D-alanine zwitterion + (6R)-5,10-methylenetetrahydrofolate + H2O <-> 2-methylserine zwitterion + (6S)-5,6,7,8-tetrahydrofolate  (intracellular)
   Genes: KRH_05990 or KRH_18000

Genes: KRH_18040, KRH_18030, MetaCyc_GJ8F_1848_MONOMER, MetaCyc_GJ8F_1847_MONOMER, KRH_05690, MetaCyc_GJ8F_582_MONOMER, KRH_18000, KRH_05990, MetaCyc_GJ8F_1844_MONOMER, KRH_18160, KRH_21480, MetaCyc_GJ8F_1860_MONOMER, MetaCyc_GJ8F_2205_MONOMER, KRH_05680, MetaCyc_GJ8F_581_MONOMER, KRH_20900, MetaCyc_GJ8F_2144_MONOMER, KRH_17990, MetaCyc_GJ8F_1843_MONOMER, KRH_06870, KRH_11650, KRH_22920, KRH_02320, KRH_20910